Biosynthesis of secondary metabolites - Providencia hangzhouensis (part 1 of 3)
KEGG pathway phag01110
Organism: Providencia hangzhouensis (Prokaryotes > Bacteria > Enterobacteria > Providencia)
Projected from a reference pathway through KEGG orthologs, so not all of it need apply to this organism.
Class: Pathway map

[Heme biosynthesis, plants and bacteria, glutamate => heme (module M00121, complete in this genome)]
1. L-Glutamate <=> L-Glutamyl-tRNA(Glu). tRNA(Glu) + L-Glutamate + ATP <=> L-Glutamyl-tRNA(Glu) + Diphosphate + AMP (R05578, EC 6.1.1.17). Catalysed by glutamyl-tRNA synthetase: gltX (PZ638_07745).
2. L-Glutamyl-tRNA(Glu) <=> (S)-4-Amino-5-oxopentanoate. L-Glutamyl-tRNA(Glu) + NADPH + H+ <=> (S)-4-Amino-5-oxopentanoate + tRNA(Glu) + NADP+ (R04109, EC 1.2.1.70). Catalysed by glutamyl-tRNA reductase: hemA (PZ638_11720).
3. (S)-4-Amino-5-oxopentanoate <=> 5-Aminolevulinate. 5-Aminolevulinate <=> (S)-4-Amino-5-oxopentanoate (R02272, EC 5.4.3.8). Catalysed by glutamate-1-semialdehyde 2,1-aminomutase: hemL (PZ638_05085).
4. 5-Aminolevulinate <=> Porphobilinogen. 2 5-Aminolevulinate <=> Porphobilinogen + 2 H2O (R00036, EC 4.2.1.24). Catalysed by porphobilinogen synthase: hemB (PZ638_10415).
5. Porphobilinogen <=> Hydroxymethylbilane. 4 Porphobilinogen + H2O <=> Hydroxymethylbilane + 4 Ammonia (R00084, EC 2.5.1.61). Catalysed by hydroxymethylbilane synthase: hemC (PZ638_19505).
6. Hydroxymethylbilane <=> Uroporphyrinogen III. Hydroxymethylbilane <=> Uroporphyrinogen III + H2O (R03165, EC 4.2.1.75). Catalysed by uroporphyrinogen-III synthase: PZ638_19510.
7. Uroporphyrinogen III <=> Coproporphyrinogen III. Uroporphyrinogen III <=> Coproporphyrinogen III + 4 CO2 (R03197, EC 4.1.1.37). Catalysed by uroporphyrinogen decarboxylase: hemE (PZ638_01850).
8. Coproporphyrinogen III <=> Protoporphyrinogen IX. Coproporphyrinogen III + Oxygen <=> Protoporphyrinogen IX + 2 CO2 + 2 H2O (R03220, EC 1.3.3.3). Catalysed by coproporphyrinogen III oxidase: hemF (PZ638_07635). Alternatively: Coproporphyrinogen III + 2 S-Adenosyl-L-methionine <=> Protoporphyrinogen IX + 2 CO2 + 2 L-Methionine + 2 5'-Deoxyadenosine (R06895, EC 1.3.98.3). Catalysed by oxygen-independent coproporphyrinogen III oxidase: hemN (PZ638_01080).
9. Protoporphyrinogen IX <=> Protoporphyrin. Protoporphyrinogen IX + 3 Quinone <=> Protoporphyrin + 3 Hydroquinone (R09489, EC 1.3.5.3). Catalysed by menaquinone-dependent protoporphyrinogen oxidase: hemG (PZ638_02790).
10. Protoporphyrin <=> Heme. Protoporphyrin + Fe2+ <=> Heme + 2 H+ (R00310, EC 4.98.1.1). Catalysed by protoporphyrin/coproporphyrin ferrochelatase: hemH (PZ638_05225).

[Valine/isoleucine biosynthesis, pyruvate => valine / 2-oxobutanoate => isoleucine (module M00019, complete in this genome)]
1. Pyruvate <=> (S)-2-Acetolactate. (S)-2-Acetolactate + CO2 <=> 2 Pyruvate (R00226, EC 2.2.1.6). Catalysed by acetolactate synthase I/II/III large subunit: ilvB (PZ638_02590), ilvI (PZ638_06050), PZ638_16620, ilvG (PZ638_19675); acetolactate synthase I/III small subunit: ilvN (PZ638_02595), ilvN (PZ638_06055); acetolactate synthase II small subunit: ilvM (PZ638_19670).
2. (S)-2-Acetolactate <=> 3-Hydroxy-3-methyl-2-oxobutanoic acid (R05071, EC 1.1.1.86). Catalysed by ketol-acid reductoisomerase: ilvC (PZ638_19645).
3. 3-Hydroxy-3-methyl-2-oxobutanoic acid <=> (R)-2,3-Dihydroxy-3-methylbutanoate. (R)-2,3-Dihydroxy-3-methylbutanoate + NADP+ <=> 3-Hydroxy-3-methyl-2-oxobutanoic acid + NADPH + H+ (R04440, EC 1.1.1.86). Catalysed by ketol-acid reductoisomerase: ilvC.
- Alternative to steps 2-3: (S)-2-Acetolactate => (R)-2,3-Dihydroxy-3-methylbutanoate. (R)-2,3-Dihydroxy-3-methylbutanoate + NADP+ <=> (S)-2-Acetolactate + NADPH + H+ (R04439, EC 1.1.1.86). Catalysed by ketol-acid reductoisomerase: ilvC.
4. (R)-2,3-Dihydroxy-3-methylbutanoate <=> 3-Methyl-2-oxobutanoic acid. (R)-2,3-Dihydroxy-3-methylbutanoate <=> 3-Methyl-2-oxobutanoic acid + H2O (R04441, EC 4.2.1.9). Catalysed by dihydroxy-acid dehydratase: ilvD (PZ638_19660).
5. 3-Methyl-2-oxobutanoic acid <=> L-Valine. L-Valine + 2-Oxoglutarate <=> 3-Methyl-2-oxobutanoic acid + L-Glutamate (R01214, EC 2.6.1.42). Catalysed by branched-chain amino acid aminotransferase: PZ638_19665.
6. New starting compound: 2-Oxobutanoate <=> (S)-2-Aceto-2-hydroxybutanoate. Pyruvate + 2-Oxobutanoate <=> (S)-2-Aceto-2-hydroxybutanoate + CO2 (R08648, EC 2.2.1.6). Catalysed by acetolactate synthase I/II/III large subunit: ilvB, ilvI, PZ638_16620, ilvG; acetolactate synthase I/III small subunit: ilvN; acetolactate synthase II small subunit: ilvM.
7. (S)-2-Aceto-2-hydroxybutanoate <=> (R)-3-Hydroxy-3-methyl-2-oxopentanoate (R05069, EC 1.1.1.86). Catalysed by ketol-acid reductoisomerase: ilvC.
8. (R)-3-Hydroxy-3-methyl-2-oxopentanoate <=> (R)-2,3-Dihydroxy-3-methylpentanoate. (R)-2,3-Dihydroxy-3-methylpentanoate + NADP+ <=> (R)-3-Hydroxy-3-methyl-2-oxopentanoate + NADPH + H+ (R05068, EC 1.1.1.86). Catalysed by ketol-acid reductoisomerase: ilvC.
9. (R)-2,3-Dihydroxy-3-methylpentanoate <=> (S)-3-Methyl-2-oxopentanoic acid. (R)-2,3-Dihydroxy-3-methylpentanoate <=> (S)-3-Methyl-2-oxopentanoic acid + H2O (R05070, EC 4.2.1.9). Catalysed by dihydroxy-acid dehydratase: ilvD.
10. (S)-3-Methyl-2-oxopentanoic acid <=> L-Isoleucine. L-Isoleucine + 2-Oxoglutarate <=> (S)-3-Methyl-2-oxopentanoic acid + L-Glutamate (R02199, EC 2.6.1.42). Catalysed by branched-chain amino acid aminotransferase: PZ638_19665.

[Histidine biosynthesis, PRPP => histidine (module M00026, complete in this genome)]
1. 5-Phospho-alpha-D-ribose 1-diphosphate <=> 1-(5-Phospho-D-ribosyl)-ATP. 1-(5-Phospho-D-ribosyl)-ATP + Diphosphate <=> ATP + 5-Phospho-alpha-D-ribose 1-diphosphate (R01071, EC 2.4.2.17). Catalysed by ATP phosphoribosyltransferase: hisG (PZ638_14640).
2. 1-(5-Phospho-D-ribosyl)-ATP <=> Phosphoribosyl-AMP. 1-(5-Phospho-D-ribosyl)-ATP + H2O <=> Phosphoribosyl-AMP + Diphosphate (R04035, EC 3.6.1.31). Catalysed by phosphoribosyl-AMP cyclohydrolase / phosphoribosyl-ATP pyrophosphohydrolase: hisIE (PZ638_14675).
3. Phosphoribosyl-AMP <=> 5-(5-Phospho-D-ribosylaminoformimino)-1-(5-phosphoribosyl)-imidazole-4-carboxamide. Phosphoribosyl-AMP + H2O <=> 5-(5-Phospho-D-ribosylaminoformimino)-1-(5-phosphoribosyl)-imidazole-4-carboxamide (R04037, EC 3.5.4.19). Catalysed by phosphoribosyl-AMP cyclohydrolase / phosphoribosyl-ATP pyrophosphohydrolase: hisIE.
4. 5-(5-Phospho-D-ribosylaminoformimino)-1-(5-phosphoribosyl)-imidazole-4-carboxamide <=> N-(5'-Phospho-D-1'-ribulosylformimino)-5-amino-1-(5''-phospho-D-ribosyl)-4-imidazolecarboxamide (R04640, EC 5.3.1.16). Catalysed by phosphoribosylformimino-5-aminoimidazole carboxamide ribotide isomerase: hisA (PZ638_14665).
5. N-(5'-Phospho-D-1'-ribulosylformimino)-5-amino-1-(5''-phospho-D-ribosyl)-4-imidazolecarboxamide <=> D-erythro-1-(Imidazol-4-yl)glycerol 3-phosphate. N-(5'-Phospho-D-1'-ribulosylformimino)-5-amino-1-(5''-phospho-D-ribosyl)-4-imidazolecarboxamide + L-Glutamine <=> D-erythro-1-(Imidazol-4-yl)glycerol 3-phosphate + 1-(5'-Phosphoribosyl)-5-amino-4-imidazolecarboxamide + L-Glutamate (R04558, EC 4.3.2.10). Catalysed by imidazole glycerol-phosphate synthase subunit HisF: hisF (PZ638_14670); imidazole glycerol-phosphate synthase subunit HisH: hisH (PZ638_14660).
6. D-erythro-1-(Imidazol-4-yl)glycerol 3-phosphate <=> 3-(Imidazol-4-yl)-2-oxopropyl phosphate. D-erythro-1-(Imidazol-4-yl)glycerol 3-phosphate <=> 3-(Imidazol-4-yl)-2-oxopropyl phosphate + H2O (R03457, EC 4.2.1.19). Catalysed by imidazoleglycerol-phosphate dehydratase / histidinol-phosphatase: hisB (PZ638_14655).
7. 3-(Imidazol-4-yl)-2-oxopropyl phosphate <=> L-Histidinol phosphate. L-Histidinol phosphate + 2-Oxoglutarate <=> 3-(Imidazol-4-yl)-2-oxopropyl phosphate + L-Glutamate (R03243, EC 2.6.1.9). Catalysed by histidinol-phosphate aminotransferase: PZ638_09310, hisC (PZ638_14650).
8. L-Histidinol phosphate <=> L-Histidinol. L-Histidinol phosphate + H2O <=> L-Histidinol + Orthophosphate (R03013, EC 3.1.3.15). Catalysed by imidazoleglycerol-phosphate dehydratase / histidinol-phosphatase: hisB; histidinol-phosphatase: PZ638_02520.
9. L-Histidinol <=> L-Histidinal. L-Histidinol + NAD+ <=> L-Histidinal + NADH + H+ (R03012, EC 1.1.1.23). Catalysed by histidinol dehydrogenase: hisD (PZ638_14645).
10. L-Histidinal <=> L-Histidine. L-Histidinal + H2O + NAD+ <=> L-Histidine + NADH + H+ (R01163, EC 1.1.1.23). Catalysed by histidinol dehydrogenase: hisD.

[Riboflavin biosynthesis, plants and bacteria, GTP => riboflavin/FMN/FAD (module M00125, complete in this genome)]
1. GTP <=> 2,5-Diamino-6-(5-phospho-D-ribosylamino)pyrimidin-4(3H)-one. GTP + 4 H2O <=> Formate + 2,5-Diamino-6-(5-phospho-D-ribosylamino)pyrimidin-4(3H)-one + 2 Orthophosphate (R00425, EC 3.5.4.25). Catalysed by GTP cyclohydrolase II: ribA (PZ638_10420).
2. 2,5-Diamino-6-(5-phospho-D-ribosylamino)pyrimidin-4(3H)-one <=> 5-Amino-6-(5'-phosphoribosylamino)uracil. 2,5-Diamino-6-(5-phospho-D-ribosylamino)pyrimidin-4(3H)-one + H2O <=> 5-Amino-6-(5'-phosphoribosylamino)uracil + Ammonia (R03459, EC 3.5.4.26). Catalysed by diaminohydroxyphosphoribosylaminopyrimidine deaminase / 5-amino-6-(5-phosphoribosylamino)uracil reductase: ribD (PZ638_03455).
3. 5-Amino-6-(5'-phosphoribosylamino)uracil <=> 5-Amino-6-(5'-phospho-D-ribitylamino)uracil. 5-Amino-6-(5'-phospho-D-ribitylamino)uracil + NADP+ <=> 5-Amino-6-(5'-phosphoribosylamino)uracil + NADPH + H+ (R03458, EC 1.1.1.193). Catalysed by diaminohydroxyphosphoribosylaminopyrimidine deaminase / 5-amino-6-(5-phosphoribosylamino)uracil reductase: ribD.
4. 5-Amino-6-(5'-phospho-D-ribitylamino)uracil <=> 5-Amino-6-(1-D-ribitylamino)uracil. 5-Amino-6-(5'-phospho-D-ribitylamino)uracil + H2O <=> 5-Amino-6-(1-D-ribitylamino)uracil + Orthophosphate (R07280, EC 3.1.3.104). Catalysed by FMN hydrolase / 5-amino-6-(5-phospho-D-ribitylamino)uracil phosphatase: yigB (PZ638_19470).
5. New starting compound: D-Ribulose 5-phosphate <=> L-3,4-Dihydroxybutan-2-one 4-phosphate. D-Ribulose 5-phosphate <=> L-3,4-Dihydroxybutan-2-one 4-phosphate + Formate (R07281, EC 4.1.99.12). Catalysed by 3,4-dihydroxy 2-butanone 4-phosphate synthase: ribB (PZ638_16245).
6. 5-Amino-6-(1-D-ribitylamino)uracil + L-3,4-Dihydroxybutan-2-one 4-phosphate <=> 6,7-Dimethyl-8-(D-ribityl)lumazine. 5-Amino-6-(1-D-ribitylamino)uracil + L-3,4-Dihydroxybutan-2-one 4-phosphate <=> 6,7-Dimethyl-8-(D-ribityl)lumazine + 2 H2O + Orthophosphate (R04457, EC 2.5.1.78). Catalysed by 6,7-dimethyl-8-ribityllumazine synthase: ribE (PZ638_03460).
7. 6,7-Dimethyl-8-(D-ribityl)lumazine <=> Riboflavin. 2 6,7-Dimethyl-8-(D-ribityl)lumazine <=> Riboflavin + 5-Amino-6-(1-D-ribitylamino)uracil (R00066, EC 2.5.1.9). Catalysed by riboflavin synthase: PZ638_12295.
8. Riboflavin <=> FMN. ATP + Riboflavin <=> ADP + FMN (R00549, EC 2.7.1.26). Catalysed by riboflavin kinase / FMN adenylyltransferase: ribF (PZ638_03255).
9. FMN <=> FAD. ATP + FMN <=> Diphosphate + FAD (R00161, EC 2.7.7.2). Catalysed by riboflavin kinase / FMN adenylyltransferase: ribF.

[Menaquinone biosynthesis, chorismate (+ polyprenyl-PP) => menaquinol (module M00116, complete in this genome)]
1. Chorismate <=> Isochorismate (R01717, EC 5.4.4.2). Catalysed by menaquinone-specific isochorismate synthase: PZ638_08255.
2. Isochorismate <=> 2-Succinyl-5-enolpyruvyl-6-hydroxy-3-cyclohexene-1-carboxylate. Isochorismate + 2-Oxoglutarate <=> 2-Succinyl-5-enolpyruvyl-6-hydroxy-3-cyclohexene-1-carboxylate + CO2 (R08165, EC 2.2.1.9). Catalysed by 2-succinyl-5-enolpyruvyl-6-hydroxy-3-cyclohexene-1-carboxylate synthase: menD (PZ638_08260).
3. 2-Succinyl-5-enolpyruvyl-6-hydroxy-3-cyclohexene-1-carboxylate <=> (1R,6R)-6-Hydroxy-2-succinylcyclohexa-2,4-diene-1-carboxylate. 2-Succinyl-5-enolpyruvyl-6-hydroxy-3-cyclohexene-1-carboxylate <=> (1R,6R)-6-Hydroxy-2-succinylcyclohexa-2,4-diene-1-carboxylate + Pyruvate (R08166, EC 4.2.99.20). Catalysed by 2-succinyl-6-hydroxy-2,4-cyclohexadiene-1-carboxylate synthase: menH (PZ638_08265).
4. (1R,6R)-6-Hydroxy-2-succinylcyclohexa-2,4-diene-1-carboxylate <=> 2-Succinylbenzoate. 2-Succinylbenzoate + H2O <=> (1R,6R)-6-Hydroxy-2-succinylcyclohexa-2,4-diene-1-carboxylate (R04031, EC 4.2.1.113). Catalysed by o-succinylbenzoate synthase: menC (PZ638_08275).
5. 2-Succinylbenzoate <=> 2-Succinylbenzoyl-CoA. ATP + 2-Succinylbenzoate + CoA <=> AMP + Diphosphate + 2-Succinylbenzoyl-CoA (R04030, EC 6.2.1.26). Catalysed by o-succinylbenzoate---CoA ligase: menE (PZ638_08280).
6. 2-Succinylbenzoyl-CoA <=> 1,4-Dihydroxy-2-naphthoyl-CoA. 2-Succinylbenzoyl-CoA <=> 1,4-Dihydroxy-2-naphthoyl-CoA + H2O (R07263, EC 4.1.3.36). Catalysed by naphthoate synthase: menB (PZ638_08270).
7. 1,4-Dihydroxy-2-naphthoyl-CoA <=> 1,4-Dihydroxy-2-naphthoate. 1,4-Dihydroxy-2-naphthoyl-CoA + H2O <=> 1,4-Dihydroxy-2-naphthoate + CoA (R07262, EC 3.1.2.28). Catalysed by 1,4-dihydroxy-2-naphthoyl-CoA hydrolase: menI (PZ638_12365).
8. 1,4-Dihydroxy-2-naphthoate + all-trans-Polyprenyl diphosphate <=> Demethylmenaquinol. all-trans-Polyprenyl diphosphate + 1,4-Dihydroxy-2-naphthoate <=> Demethylmenaquinol + Diphosphate + CO2 (R10757, EC 2.5.1.74). Catalysed by 1,4-dihydroxy-2-naphthoate polyprenyltransferase: PZ638_20150.
9. Demethylmenaquinol <=> Menaquinol. Demethylmenaquinol + S-Adenosyl-L-methionine <=> Menaquinol + S-Adenosyl-L-homocysteine (R09736, EC 2.1.1.163). Catalysed by demethylmenaquinone methyltransferase / 2-methoxy-6-polyprenyl-1,4-benzoquinol methylase: ubiE (PZ638_02710).

[Ubiquinone biosynthesis, prokaryotes, chorismate (+ polyprenyl-PP) => ubiquinol (module M00117, complete in this genome)]
1. Chorismate <=> 4-Hydroxybenzoate. 4-Hydroxybenzoate + Pyruvate <=> Chorismate (R01302, EC 4.1.3.40). Catalysed by chorismate lyase: ubiC (PZ638_01985).
2. 4-Hydroxybenzoate + all-trans-Polyprenyl diphosphate <=> 4-Hydroxy-3-polyprenylbenzoate. all-trans-Polyprenyl diphosphate + 4-Hydroxybenzoate <=> 4-Hydroxy-3-polyprenylbenzoate + Diphosphate (R05000, EC 2.5.1.39). Catalysed by 4-hydroxybenzoate polyprenyltransferase: ubiA (PZ638_01990).
3. 4-Hydroxy-3-polyprenylbenzoate <=> 2-Polyprenylphenol. 2-Polyprenylphenol + CO2 <=> 4-Hydroxy-3-polyprenylbenzoate (R04985, EC 4.1.1.98). Catalysed by 4-hydroxy-3-polyprenylbenzoate decarboxylase: ubiD (PZ638_02750); flavin prenyltransferase: PZ638_08065.
4. 2-Polyprenylphenol <=> 2-Polyprenyl-6-hydroxyphenol. 2-Polyprenylphenol + NADPH + H+ + Oxygen <=> 2-Polyprenyl-6-hydroxyphenol + NADP+ + H2O (R08768, EC 1.14.13.240). Catalysed by 2-polyprenylphenol 6-hydroxylase: ubiI (PZ638_06380).
5. 2-Polyprenyl-6-hydroxyphenol <=> 2-Polyprenyl-6-methoxyphenol. 2-Polyprenyl-6-hydroxyphenol + S-Adenosyl-L-methionine <=> 2-Polyprenyl-6-methoxyphenol + S-Adenosyl-L-homocysteine (R08769, EC 2.1.1.222). Catalysed by 2-polyprenyl-6-hydroxyphenyl methylase / 3-demethylubiquinone-9 3-methyltransferase: ubiG (PZ638_08325).
6. 2-Polyprenyl-6-methoxyphenol <=> 2-Methoxy-6-all-trans-polyprenyl-1,4-benzoquinol. 2-Polyprenyl-6-methoxyphenol + Oxygen <=> 2-Methoxy-6-all-trans-polyprenyl-1,4-benzoquinol + H2O (R12658, EC 1.14.13.-). Catalysed by 2-octaprenyl-6-methoxyphenol hydroxylase: ubiH (PZ638_06375).
7. 2-Methoxy-6-all-trans-polyprenyl-1,4-benzoquinol <=> 5-Methoxy-2-methyl-3-(all-trans-polyprenyl)benzene-1,4-diol. S-Adenosyl-L-methionine + 2-Methoxy-6-all-trans-polyprenyl-1,4-benzoquinol <=> S-Adenosyl-L-homocysteine + 5-Methoxy-2-methyl-3-(all-trans-polyprenyl)benzene-1,4-diol (R09737, EC 2.1.1.201). Catalysed by demethylmenaquinone methyltransferase / 2-methoxy-6-polyprenyl-1,4-benzoquinol methylase: ubiE.
8. 5-Methoxy-2-methyl-3-(all-trans-polyprenyl)benzene-1,4-diol <=> 3-Demethylubiquinol. 5-Methoxy-2-methyl-3-(all-trans-polyprenyl)benzene-1,4-diol + Reduced acceptor + Oxygen <=> 3-Demethylubiquinol + Acceptor + H2O (R12067, EC 1.14.99.60). Catalysed by 3-demethoxyubiquinol 3-hydroxylase: ubiF (PZ638_15465).
9. 3-Demethylubiquinol <=> Ubiquinol. S-Adenosyl-L-methionine + 3-Demethylubiquinol <=> S-Adenosyl-L-homocysteine + Ubiquinol (R12657, EC 2.1.1.64). Catalysed by 2-polyprenyl-6-hydroxyphenyl methylase / 3-demethylubiquinone-9 3-methyltransferase: ubiG.

[C5 isoprenoid biosynthesis, non-mevalonate pathway (module M00096, complete in this genome)]
1. D-Glyceraldehyde 3-phosphate + Pyruvate <=> 1-Deoxy-D-xylulose 5-phosphate. Pyruvate + D-Glyceraldehyde 3-phosphate <=> 1-Deoxy-D-xylulose 5-phosphate + CO2 (R05636, EC 2.2.1.7). Catalysed by 1-deoxy-D-xylulose-5-phosphate synthase: dxs (PZ638_03540).
2. 1-Deoxy-D-xylulose 5-phosphate <=> 2-C-Methyl-D-erythritol 4-phosphate. 2-C-Methyl-D-erythritol 4-phosphate + NADP+ <=> 1-Deoxy-D-xylulose 5-phosphate + NADPH + H+ (R05688, EC 1.1.1.267). Catalysed by 1-deoxy-D-xylulose-5-phosphate reductoisomerase: ispC (PZ638_15905).
3. 2-C-Methyl-D-erythritol 4-phosphate <=> 4-(Cytidine 5'-diphospho)-2-C-methyl-D-erythritol. 2-C-Methyl-D-erythritol 4-phosphate + CTP <=> 4-(Cytidine 5'-diphospho)-2-C-methyl-D-erythritol + Diphosphate (R05633, EC 2.7.7.60). Catalysed by 2-C-methyl-D-erythritol 4-phosphate cytidylyltransferase: ispD (PZ638_04690).
4. 4-(Cytidine 5'-diphospho)-2-C-methyl-D-erythritol <=> 2-Phospho-4-(cytidine 5'-diphospho)-2-C-methyl-D-erythritol. 4-(Cytidine 5'-diphospho)-2-C-methyl-D-erythritol + ATP <=> 2-Phospho-4-(cytidine 5'-diphospho)-2-C-methyl-D-erythritol + ADP (R05634, EC 2.7.1.148). Catalysed by 4-diphosphocytidyl-2-C-methyl-D-erythritol kinase: ispE (PZ638_11730).
5. 2-Phospho-4-(cytidine 5'-diphospho)-2-C-methyl-D-erythritol <=> 2-C-Methyl-D-erythritol 2,4-cyclodiphosphate. 2-Phospho-4-(cytidine 5'-diphospho)-2-C-methyl-D-erythritol <=> 2-C-Methyl-D-erythritol 2,4-cyclodiphosphate + CMP (R05637, EC 4.6.1.12). Catalysed by 2-C-methyl-D-erythritol 2,4-cyclodiphosphate synthase: ispF (PZ638_04695).
6. 2-C-Methyl-D-erythritol 2,4-cyclodiphosphate <=> 1-Hydroxy-2-methyl-2-butenyl 4-diphosphate. 2-C-Methyl-D-erythritol 2,4-cyclodiphosphate + 2 Reduced ferredoxin <=> 1-Hydroxy-2-methyl-2-butenyl 4-diphosphate + H2O + 2 Oxidized ferredoxin (R08689, EC 1.17.7.1). Catalysed by (E)-4-hydroxy-3-methylbut-2-enyl-diphosphate synthase: ispG (PZ638_07600). Alternatively: 1-Hydroxy-2-methyl-2-butenyl 4-diphosphate + H2O + Oxidized flavodoxin <=> 2-C-Methyl-D-erythritol 2,4-cyclodiphosphate + Reduced flavodoxin (R10859, EC 1.17.7.3). Catalysed by (E)-4-hydroxy-3-methylbut-2-enyl-diphosphate synthase: ispG.
7. 1-Hydroxy-2-methyl-2-butenyl 4-diphosphate <=> Isopentenyl diphosphate. 1-Hydroxy-2-methyl-2-butenyl 4-diphosphate + 2 Reduced ferredoxin + 2 H+ <=> Isopentenyl diphosphate + 2 Oxidized ferredoxin + H2O (R05884, EC 1.17.7.4). Catalysed by 4-hydroxy-3-methylbut-2-en-1-yl diphosphate reductase: ispH (PZ638_03275).
8. Isopentenyl diphosphate <=> Dimethylallyl diphosphate (R01123, EC 5.3.3.2). Catalysed by isopentenyl-diphosphate Delta-isomerase: idi (PZ638_02815).

[Siroheme biosynthesis, glutamyl-tRNA => siroheme (module M00846, complete in this genome)]
1. L-Glutamyl-tRNA(Glu) <=> (S)-4-Amino-5-oxopentanoate. Reaction R04109 (hemA), as in step 2 of module M00121.
2. (S)-4-Amino-5-oxopentanoate <=> 5-Aminolevulinate. Reaction R02272 (hemL), as in step 3 of module M00121.
3. 5-Aminolevulinate <=> Porphobilinogen. Reaction R00036 (hemB), as in step 4 of module M00121.
4. Porphobilinogen <=> Hydroxymethylbilane. Reaction R00084 (hemC), as in step 5 of module M00121.
5. Hydroxymethylbilane <=> Uroporphyrinogen III. Reaction R03165 (PZ638_19510), as in step 6 of module M00121.
6. Uroporphyrinogen III <=> Precorrin 2. 2 S-Adenosyl-L-methionine + Uroporphyrinogen III <=> 2 S-Adenosyl-L-homocysteine + Precorrin 2 (R03194, EC 2.1.1.107). Catalysed by uroporphyrin-III C-methyltransferase / precorrin-2 dehydrogenase / sirohydrochlorin ferrochelatase: cysG (PZ638_04665); uroporphyrin-III C-methyltransferase: hemX (PZ638_19515).
7. Precorrin 2 <=> Sirohydrochlorin. Precorrin 2 + NAD+ <=> Sirohydrochlorin + NADH + H+ (R03947, EC 1.3.1.76). Catalysed by uroporphyrin-III C-methyltransferase / precorrin-2 dehydrogenase / sirohydrochlorin ferrochelatase: cysG.
8. Sirohydrochlorin <=> Siroheme. Siroheme + 2 H+ <=> Fe2+ + Sirohydrochlorin (R02864, EC 4.99.1.4). Catalysed by uroporphyrin-III C-methyltransferase / precorrin-2 dehydrogenase / sirohydrochlorin ferrochelatase: cysG.

[Ubiquinone biosynthesis, O2-independent, prokaryotes, chorismate (+ polyprenyl-PP) => ubiquinol (module M00989, complete in this genome)]
1. Chorismate <=> 4-Hydroxybenzoate. Reaction R01302 (ubiC), as in step 1 of module M00117.
2. 4-Hydroxybenzoate + all-trans-Polyprenyl diphosphate <=> 4-Hydroxy-3-polyprenylbenzoate. Reaction R05000 (ubiA), as in step 2 of module M00117.
3. 4-Hydroxy-3-polyprenylbenzoate <=> 2-Polyprenylphenol. Reaction R04985 (ubiD, PZ638_08065), as in step 3 of module M00117.
4. 2-Polyprenylphenol <=> 2-Polyprenyl-6-hydroxyphenol. 2-Polyprenylphenol + Prephenate + Acceptor <=> 2-Polyprenyl-6-hydroxyphenol + Phenylpyruvate + CO2 + Reduced acceptor (R13439, EC 1.97.1.15). Catalysed by 2-(all-trans-polyprenyl)phenol 6-hydroxylase (prephenate) UbiU: PZ638_18950; 2-(all-trans-polyprenyl)phenol 6-hydroxylase (prephenate) UbiV: PZ638_18955.
5. 2-Polyprenyl-6-hydroxyphenol <=> 2-Polyprenyl-6-methoxyphenol. Reaction R08769 (ubiG), as in step 5 of module M00117.
6. 2-Polyprenyl-6-methoxyphenol <=> 2-Methoxy-6-all-trans-polyprenyl-1,4-benzoquinol. 2-Polyprenyl-6-methoxyphenol + Prephenate + Acceptor <=> 2-Methoxy-6-all-trans-polyprenyl-1,4-benzoquinol + Phenylpyruvate + CO2 + Reduced acceptor (R13440, EC 1.97.1.15). Catalysed by 2-(all-trans-polyprenyl)phenol 6-hydroxylase (prephenate) UbiU: PZ638_18950; 2-(all-trans-polyprenyl)phenol 6-hydroxylase (prephenate) UbiV: PZ638_18955.
7. 2-Methoxy-6-all-trans-polyprenyl-1,4-benzoquinol <=> 5-Methoxy-2-methyl-3-(all-trans-polyprenyl)benzene-1,4-diol. Reaction R09737 (ubiE), as in step 7 of module M00117.
8. 5-Methoxy-2-methyl-3-(all-trans-polyprenyl)benzene-1,4-diol <=> 3-Demethylubiquinol. 5-Methoxy-2-methyl-3-(all-trans-polyprenyl)benzene-1,4-diol + Prephenate + Acceptor <=> 3-Demethylubiquinol + Phenylpyruvate + CO2 + Reduced acceptor (R13441, EC 1.97.1.15). Catalysed by 2-(all-trans-polyprenyl)phenol 6-hydroxylase (prephenate) UbiU: PZ638_18950; 2-(all-trans-polyprenyl)phenol 6-hydroxylase (prephenate) UbiV: PZ638_18955.
9. 3-Demethylubiquinol <=> Ubiquinol. Reaction R12657 (ubiG), as in step 9 of module M00117.

[Shikimate pathway, phosphoenolpyruvate + erythrose-4P => chorismate (module M00022, complete in this genome)]
1. Phosphoenolpyruvate + D-Erythrose 4-phosphate <=> 2-Dehydro-3-deoxy-D-arabino-heptonate 7-phosphate. Phosphoenolpyruvate + D-Erythrose 4-phosphate + H2O <=> 2-Dehydro-3-deoxy-D-arabino-heptonate 7-phosphate + Orthophosphate (R01826, EC 2.5.1.54). Catalysed by 3-deoxy-7-phosphoheptulonate synthase: PZ638_00320, PZ638_04535, PZ638_12390, aroG (PZ638_15150).
2. 2-Dehydro-3-deoxy-D-arabino-heptonate 7-phosphate <=> 3-Dehydroquinate. 2-Dehydro-3-deoxy-D-arabino-heptonate 7-phosphate <=> 3-Dehydroquinate + Orthophosphate (R03083, EC 4.2.3.4). Catalysed by 3-dehydroquinate synthase: aroB (PZ638_00425).
3. 3-Dehydroquinate <=> 3-Dehydroshikimate. 3-Dehydroquinate <=> 3-Dehydroshikimate + H2O (R03084, EC 4.2.1.10). Catalysed by 3-dehydroquinate dehydratase II: aroQ (PZ638_17095).
4. 3-Dehydroshikimate <=> Shikimate. Shikimate + NADP+ <=> 3-Dehydroshikimate + NADPH + H+ (R02413, EC 1.1.1.25). Catalysed by shikimate dehydrogenase: aroE (PZ638_19740).
5. Shikimate <=> Shikimate 3-phosphate. ATP + Shikimate <=> ADP + Shikimate 3-phosphate (R02412, EC 2.7.1.71). Catalysed by shikimate kinase: aroK (PZ638_00430), aroL (PZ638_04435).
6. Shikimate 3-phosphate <=> 5-O-(1-Carboxyvinyl)-3-phosphoshikimate. Phosphoenolpyruvate + Shikimate 3-phosphate <=> Orthophosphate + 5-O-(1-Carboxyvinyl)-3-phosphoshikimate (R03460, EC 2.5.1.19). Catalysed by 3-phosphoshikimate 1-carboxyvinyltransferase: aroA (PZ638_14280).
7. 5-O-(1-Carboxyvinyl)-3-phosphoshikimate <=> Chorismate. 5-O-(1-Carboxyvinyl)-3-phosphoshikimate <=> Chorismate + Orthophosphate (R01714, EC 4.2.3.5). Catalysed by chorismate synthase: aroC (PZ638_07920).

[Tryptophan biosynthesis, chorismate => tryptophan (module M00023, complete in this genome)]
1. Chorismate <=> Anthranilate. Chorismate + Ammonia <=> Anthranilate + Pyruvate + H2O (R00985, EC 4.1.3.27). Catalysed by anthranilate synthase component I: PZ638_10335; anthranilate synthase component II: PZ638_10330. Alternatively: Chorismate + L-Glutamine <=> Anthranilate + Pyruvate + L-Glutamate (R00986, EC 4.1.3.27). Catalysed by anthranilate synthase component I: PZ638_10335; anthranilate synthase component II: PZ638_10330.
2. Anthranilate <=> N-(5-Phospho-D-ribosyl)anthranilate. N-(5-Phospho-D-ribosyl)anthranilate + Diphosphate <=> Anthranilate + 5-Phospho-alpha-D-ribose 1-diphosphate (R01073, EC 2.4.2.18). Catalysed by anthranilate phosphoribosyltransferase: trpD (PZ638_10325).
3. N-(5-Phospho-D-ribosyl)anthranilate <=> 1-(2-Carboxyphenylamino)-1-deoxy-D-ribulose 5-phosphate (R03509, EC 5.3.1.24). Catalysed by indole-3-glycerol phosphate synthase / phosphoribosylanthranilate isomerase: trpCF (PZ638_10320).
4. 1-(2-Carboxyphenylamino)-1-deoxy-D-ribulose 5-phosphate <=> Indoleglycerol phosphate. 1-(2-Carboxyphenylamino)-1-deoxy-D-ribulose 5-phosphate <=> Indoleglycerol phosphate + CO2 + H2O (R03508, EC 4.1.1.48). Catalysed by indole-3-glycerol phosphate synthase / phosphoribosylanthranilate isomerase: trpCF.
5. Indoleglycerol phosphate <=> L-Tryptophan. L-Serine + Indoleglycerol phosphate <=> L-Tryptophan + D-Glyceraldehyde 3-phosphate + H2O (R02722, EC 4.2.1.20). Catalysed by tryptophan synthase alpha chain: trpA (PZ638_10310); tryptophan synthase beta chain: trpB (PZ638_10315).

[Glyoxylate cycle (module M00012, complete in this genome)]
1. Acetyl-CoA + Oxaloacetate <=> Citrate. Citrate + CoA <=> Acetyl-CoA + H2O + Oxaloacetate (R00351, EC 2.3.3.1, 2.3.3.5). Catalysed by citrate synthase: PZ638_15285; 2-methylcitrate synthase: prpC (PZ638_06505).
2. Citrate <=> cis-Aconitate. Citrate <=> cis-Aconitate + H2O (R01325, EC 4.2.1.3). Catalysed by aconitate hydratase: acnA (PZ638_10405); aconitate hydratase 2 / 2-methylisocitrate dehydratase: acnB (PZ638_06305).
3. cis-Aconitate <=> Isocitrate. Isocitrate <=> cis-Aconitate + H2O (R01900, EC 4.2.1.3). Catalysed by aconitate hydratase: acnA; aconitate hydratase 2 / 2-methylisocitrate dehydratase: acnB.
4. Isocitrate <=> Glyoxylate. Isocitrate <=> Succinate + Glyoxylate (R00479, EC 4.1.3.1). Catalysed by isocitrate/methylisocitrate lyase: aceA (PZ638_01920).
5. Acetyl-CoA + Glyoxylate <=> (S)-Malate. (S)-Malate + CoA <=> Acetyl-CoA + H2O + Glyoxylate (R00472, EC 2.3.3.9). Catalysed by malate synthase: aceB (PZ638_01915).
